Streptomycin biosynthesis in Bacteroides clarus (metagenomic species pangenome msp_0063)
Subsystem of Gut microbiome atlas model msp_0063, a genome-scale metabolic model of Bacteroides clarus (metagenomic species pangenome msp_0063). It holds 8 reactions.
The model file names no subsystems; reactions are grouped by the subsystem or pathway that their identifiers have in BiGG, VMH, KEGG or MetaCyc, so a group may be only a fragment of its pathway.

reaction | equation | compartment | EC | gene rule | PMID
rxn00216: ATP:D-glucose 6-phosphotransferase | ATP + D-Glucose → ADP + D-glucose-6-phosphate | cytosol | 2.7.1.1, 2.7.1.2 | - | -
rxn05072: 1D-myo-inositol-3-phosphate lyase (isomerizing) | D-glucose-6-phosphate ⇌ Inositol 3-phosphate | cytosol | 5.5.1.4 | - | -
rxn00883: 1D-myo-Inositol 3-phosphate phosphahydrolase | H2O + Inositol 3-phosphate → Phosphate + H+ + L-Inositol | cytosol | 3.1.3.25 | - | -
rxn00879: myo-Inositol:NAD+ 2-oxidoreductase | NADH + H+ + 2-Inosose → NAD + L-Inositol | cytosol | 1.1.1.18 | - | -
rxn01675: dTTP:alpha-D-glucose-1-phosphate thymidylyltransferase | Glucose-1-phosphate + TTP ⇌ PPi + dTDPglucose | cytosol | 2.7.7.24, 2.7.7.33 | - | -
rxn01997: dTDPglucose 4,6-hydro-lyase | dTDPglucose → H2O + dTDP-4-oxo-6-deoxy-D-glucose | cytosol | 4.2.1.46 | - | -
rxn02000: dTDP-4-dehydro-6-deoxy-D-glucose 3,5-epimerase | dTDP-4-oxo-6-deoxy-D-glucose ⇌ dTDP-4-oxo-L-rhamnose | cytosol | 5.1.3.13 | - | -
rxn02003: dTDP-6-deoxy-L-mannose:NADP+ 4-oxidoreductase | NADPH + H+ + dTDP-4-oxo-L-rhamnose → NADP + dTDP-rhamnose | cytosol | 1.1.1.133 | - | -